Glycerophospholipid metabolism in Bacillus cereus LCT BC244 (part 1 of 2)
Subsystem of AGORA2 Bacillus cereus LCT BC244, a genome-scale metabolic model of Bacillus cereus LCT BC244, version 2.01. It holds 202 reactions and 85 genes.

1. 14-methyl-hexa-decanoyl-ACP[acyl-carrier-protein] transferase, EC 2.3.1.180
   14-methyl-hexa-decanoyl-ACP + Coenzyme A <-> acyl carrier protein + fa12coa,Anteiso-C17:0 CoA Anteisoheptadecanoyl-CoA  (cytosol)
   Genes: WP_000516951.1 or UWI_RS0105930

2. 2-methylbutanoyl-CoA[acyl-carrier-protein] transferase, EC 2.3.1.180
   2-methylbutanoyl-CoA(4-) + acyl carrier protein <-> 2-methylbutanoyl-ACP,2-methylbutyryl-ACP + Coenzyme A  (cytosol)
   Genes: UWI_RS0105930 or WP_000516951.1

3. 12-methyl-tetra-decanoyl-ACP[acyl-carrier-protein] transferase, EC 2.3.1.180
   12-methyl-tetra-decanoyl-ACP + Coenzyme A <-> acyl carrier protein + fa4coa,Anteiso-C15:0 CoA Anteisopentadecanoyl-CoA  (cytosol)
   Genes: WP_000516951.1 or UWI_RS0105930

4. 2-methylpropionyl-CoA[acyl-carrier-protein] transferase, EC 2.3.1.180
   acyl carrier protein + isobutyryl-CoA(4-) <-> 2-methylpropionyl-ACP,isobutyryl-ACP + Coenzyme A  (cytosol)
   Genes: UWI_RS0105930 or WP_000516951.1

5. 14-methyl-pentadecanoyl-ACP[acyl-carrier-protein] transferase, EC 2.3.1.180
   14-methyl-pentadecanoyl-ACP + Coenzyme A <-> acyl carrier protein + fa6coa,Iso-C16:0 CoA Isohexadecanoyl-CoA  (cytosol)
   Genes: UWI_RS0105930 or WP_000516951.1

6. 15-methyl-hexa-decanoyl-ACP[acyl-carrier-protein] transferase, EC 2.3.1.180
   15-methyl-hexa-decanoyl-ACP + Coenzyme A <-> acyl carrier protein + fa11coa, Iso-C17:0 CoA Isoheptadecanoyl-CoA  (cytosol)
   Genes: WP_000516951.1 or UWI_RS0105930

7. 13-methyl-tetra-decanoyl-ACP[acyl-carrier-protein] transferase, EC 2.3.1.180
   13-methyl-tetra-decanoyl-ACP + Coenzyme A <-> acyl carrier protein + fa3coa,Iso-C15:0 CoA Isopentadecanoyl-CoA  (cytosol)
   Genes: WP_000516951.1 or UWI_RS0105930

8. 12-methyl-tridecanoyl-ACP[acyl-carrier-protein] transferase, EC 2.3.1.180
   12-methyl-tridecanoyl-ACP + Coenzyme A <-> acyl carrier protein + fa1coa,Iso-C14:0 CoA Isotetradecanoyl-CoA  (cytosol)
   Genes: UWI_RS0105930 or WP_000516951.1

9. 3-methylbutanoyl-CoA[acyl-carrier-protein] transferase, EC 2.3.1.180
   acyl carrier protein + Isovaleryl-CoA <-> 3-methylbutanoyl-ACP,isovaleryl-ACP + Coenzyme A  (cytosol)
   Genes: WP_000516951.1 or UWI_RS0105930

10. hexadecanoyl-ACP[acyl-carrier-protein] transferase, EC 2.3.1.180
   Coenzyme A + Palmitoyl-ACP (n-C16:0ACP) <-> acyl carrier protein + Palmitoyl-CoA (n-C16:0CoA)  (cytosol)
   Genes: UWI_RS0105930 or WP_000516951.1

11. stearyl-ACP[acyl-carrier-protein] transferase, EC 2.3.1.180
   Coenzyme A + Octadecanoyl-ACP (n-C18:0ACP) <-> acyl carrier protein + Stearoyl-CoA (n-C18:0CoA)  (cytosol)
   Genes: WP_000516951.1 or UWI_RS0105930

12. tetradecanoyl-ACP[acyl-carrier-protein] transferase, EC 2.3.1.180
   Coenzyme A + Myristoyl-ACP (n-C14:0ACP) <-> acyl carrier protein + Tetradecanoyl-CoA (n-C14:0CoA)  (cytosol)
   Genes: UWI_RS0105930 or WP_000516951.1

13. myristoyl-1-acylglycerol-3-phosphate O-acyltransferase, EC 2.3.1.51
   1-tetradecanoyl-sn-glycerol 3-phosphate + Tetradecanoyl-CoA (n-C14:0CoA) -> Coenzyme A + 1,2-ditetradecanoyl-sn-glycerol 3-phosphate  (cytosol)
   Genes: WP_000277774.1 or UWI_RS0124345 or UWI_RS0113395 or WP_000616592.1

14. CDP-diacylglycerol synthetase (n-C14:0), EC 2.7.7.41
   CTP + proton + 1,2-ditetradecanoyl-sn-glycerol 3-phosphate -> CDP-1,2-ditetradecanoylglycerol + Diphosphate  (cytosol)
   Genes: WP_000813584.1 or UWI_RS0106080

15. Phosphatidylglycerol synthase (n-C14:0), EC 2.7.8.5
   CDP-1,2-ditetradecanoylglycerol + Glycerol 3-phosphate -> CMP + proton + Phosphatidylglycerophosphate (ditetradecanoyl, n-C14:0)  (cytosol)
   Genes: UWI_RS0106275 or WP_001052963.1

16. phosphatidylglycerol phosphate phosphatase (n-C14:0), EC 3.1.3.27
   Water + Phosphatidylglycerophosphate (ditetradecanoyl, n-C14:0) -> Phosphatidylglycerol (ditetradecanoyl, n-C14:0) + hydrogenphosphate  (cytosol)
   Genes: WP_000665103.1 or (UWI_RS0101155 or UWI_RS0117740 or UWI_RS0113070)

17. myristoyl-cardiolipin synthase, EC 2.7.8.-
   2 Phosphatidylglycerol (ditetradecanoyl, n-C14:0) <-> cardiolipin (tetratetradecanoyl, n-C14:0) + Glycerol  (cytosol)
   Genes: UWI_RS0114210 or WP_000591893.1 or UWI_RS0126240 or UWI_RS0121805 or UWI_RS0118280 or UWI_RS0115500

18. palmitoyl-cardiolipin synthase, EC 2.7.8.-
   2 Phosphatidylglycerol (dihexadecanoyl, n-C16:0) <-> cardiolipin (tetrahexadecanoyl, n-C16:0) + Glycerol  (cytosol)
   Genes: UWI_RS0115500 or UWI_RS0121805 or UWI_RS0118280 or UWI_RS0126240 or UWI_RS0114210 or WP_000591893.1

19. stearoyl-cardiolipin synthase, EC 2.7.8.-
   2 Phosphatidylglycerol (dioctadecanoyl, n-C18:0) <-> cardiolipin (tetraoctadecanoyl, n-C18:0) + Glycerol  (cytosol)
   Genes: UWI_RS0115500 or UWI_RS0121805 or UWI_RS0118280 or UWI_RS0126240 or WP_000591893.1 or UWI_RS0114210

20. anteisopentadecanoyl-cardiolipin synthase, EC 2.7.8.-
   2 Phosphatidylglycerol (12-methyl-tetradecanoyl, anteiso-C15) <-> cardiolipin (12-methyl-tetradecanoyl, anteiso-C15) + Glycerol  (cytosol)
   Genes: UWI_RS0126240 or WP_000591893.1 or UWI_RS0114210 or UWI_RS0121805 or UWI_RS0115500 or UWI_RS0118280

21. anteisoheptadecanoyl-cardiolipin synthase, EC 2.7.8.-
   2 Phosphatidylglycerol (14-methyl-hexadecanoyl, anteiso-C17) <-> cardiolipin (14-methyl-hexadecanoyl, anteiso-C17) + Glycerol  (cytosol)
   Genes: UWI_RS0114210 or WP_000591893.1 or UWI_RS0126240 or UWI_RS0121805 or UWI_RS0118280 or UWI_RS0115500

22. isotetradecanoyl-cardiolipin synthase, EC 2.7.8.-
   2 Phosphatidylglycerol (12-methyltridecanoyl, iso-C14) <-> cardiolipin (12-methyl-tridecanoyl, iso-C14) + Glycerol  (cytosol)
   Genes: UWI_RS0121805 or UWI_RS0115500 or UWI_RS0118280 or WP_000591893.1 or UWI_RS0114210 or UWI_RS0126240

23. isopentadecanoyl-cardiolipin synthase, EC 2.7.8.-
   2 Phosphatidylglycerol (13-methyltetradecanoyl, iso-C15) <-> cardiolipin (13-methyl-tetradecanoyl, iso-C15) + Glycerol  (cytosol)
   Genes: UWI_RS0126240 or UWI_RS0114210 or WP_000591893.1 or UWI_RS0118280 or UWI_RS0121805 or UWI_RS0115500

24. isohexadecanoyl-cardiolipin synthase, EC 2.7.8.-
   2 Phosphatidylglycerol (14-methylpentadecanoyl, iso-C16) <-> cardiolipin (14-methyl-pentadecanoyl, iso-C16) + Glycerol  (cytosol)
   Genes: WP_000591893.1 or UWI_RS0114210 or UWI_RS0126240 or UWI_RS0121805 or UWI_RS0115500 or UWI_RS0118280

25. isoheptadecanoyl-cardiolipin synthase, EC 2.7.8.-
   2 Phosphatidylglycerol (15-methyl-hexadecanoyl, iso-C17) <-> cardiolipin (15-methyl-hexadecanoyl, iso-C17) + Glycerol  (cytosol)
   Genes: UWI_RS0118280 or UWI_RS0121805 or UWI_RS0115500 or UWI_RS0126240 or WP_000591893.1 or UWI_RS0114210

26. Glycerol Kinase, EC 2.7.1.30
   ATP + Glycerol -> ADP + Glycerol 3-phosphate + proton  (cytosol)
   Genes: WP_000759991.1 or UWI_RS0119150

27. glycerol-3-phosphate acyltransferase (C12:0), EC 2.3.1.15
   Dodecanoyl-ACP (n-C12:0ACP) + Glycerol 3-phosphate -> 1-acyl-sn-glycerol 3-phosphate(2-) + acyl carrier protein  (cytosol)
   Genes: (WP_000258966.1 or WP_000610860.1) or (UWI_RS0105925 and UWI_RS0107260)

28. 1-tetradecanoyl-sn-glycerol 3-phosphate O-acyltransferase (n-C12:0), EC 2.3.1.51
   1-acyl-sn-glycerol 3-phosphate(2-) + Dodecanoyl-ACP (n-C12:0ACP) -> acyl carrier protein + 1,2-didodecanoyl-sn-glycerol 3-phosphate  (cytosol)
   Genes: WP_000277774.1 or UWI_RS0124345 or UWI_RS0113395 or WP_000616592.1

29. CDP-diacylglycerol synthetase (n-C12:0), EC 2.7.7.41
   CTP + proton + 1,2-didodecanoyl-sn-glycerol 3-phosphate -> CDP-1,2-didodecanoylglycerol + Diphosphate  (cytosol)
   Genes: UWI_RS0106080 or WP_000813584.1

30. Phosphatidylglycerol synthase (n-C12:0), EC 2.7.8.5
   CDP-1,2-didodecanoylglycerol + Glycerol 3-phosphate -> CMP + proton + Phosphatidylglycerophosphate (didodecanoyl, n-C12:0)  (cytosol)
   Genes: WP_001052963.1 or UWI_RS0106275

31. phosphatidylglycerol phosphate phosphatase (n-C14:0), EC 3.1.3.27
   Water + Phosphatidylglycerophosphate (didodecanoyl, n-C12:0) -> Phosphatidylglycerol (didodecanoyl, n-C12:0) + hydrogenphosphate  (cytosol)
   Genes: WP_000665103.1 or (UWI_RS0101155 or UWI_RS0113070 or UWI_RS0117740)

32. Phosphatidylserine syntase (n-C12:0), EC 2.7.8.8
   CDP-1,2-didodecanoylglycerol + L-serine -> CMP + proton + phosphatidylserine (didodecanoyl, n-C12:0)  (cytosol)
   Genes: UWI_RS0119455 or WP_033670994.1 or WP_000285422.1 or UWI_RS0117115

33. Phosphatidylserine decarboxylase (n-C12:0), EC 4.1.1.65
   proton + phosphatidylserine (didodecanoyl, n-C12:0) -> Carbon dioxide + phosphatidylethanolamine (didodecanoyl, n-C12:0)  (cytosol)
   Genes: WP_001255011.1 or UWI_RS0103415

34. Lysophospholipase L1 (2-acylglycerophosphotidate, n-C12:0), EC 3.1.1.5
   1-acyl-sn-glycerol 3-phosphate(2-) + Water -> laurate + Glycerol 3-phosphate + proton  (cytosol)
   Genes: UWI_RS0101165 or UWI_RS0115205

35. glycerol-3-phosphate acyltransferase (C14:0), EC 2.3.1.15
   Glycerol 3-phosphate + Myristoyl-ACP (n-C14:0ACP) -> 1-tetradecanoyl-sn-glycerol 3-phosphate + acyl carrier protein  (cytosol)
   Genes: (WP_000258966.1 or WP_000610860.1) or (UWI_RS0107260 and UWI_RS0105925)

36. 1-tetradecanoyl-sn-glycerol 3-phosphate O-acyltransferase (n-C14:0), EC 2.3.1.51
   1-tetradecanoyl-sn-glycerol 3-phosphate + Myristoyl-ACP (n-C14:0ACP) -> acyl carrier protein + 1,2-ditetradecanoyl-sn-glycerol 3-phosphate  (cytosol)
   Genes: UWI_RS0113395 or WP_000616592.1 or UWI_RS0124345 or WP_000277774.1

37. Lysophospholipase L1 (2-acylglycerophosphotidate, n-C14:0), EC 3.1.1.5
   1-tetradecanoyl-sn-glycerol 3-phosphate + Water -> Glycerol 3-phosphate + proton + tetradecanoate (n-C14:0)  (cytosol)
   Genes: UWI_RS0115205 or UWI_RS0101165

38. glycerol-3-phosphate acyltransferase (C14:1), EC 2.3.1.15
   Glycerol 3-phosphate + cis-tetradec-7-enoyl-[acyl-carrier protein] (n-C14:1) -> 1-tetradec-7-enoyl-sn-glycerol 3-phosphate + acyl carrier protein  (cytosol)
   Genes: (WP_000610860.1 or WP_000258966.1) or (UWI_RS0105925 and UWI_RS0107260)

39. 1-tetradec-7-enoyl-sn-glycerol 3-phosphate O-acyltransferase (n-C14:1), EC 2.3.1.51
   1-tetradec-7-enoyl-sn-glycerol 3-phosphate + cis-tetradec-7-enoyl-[acyl-carrier protein] (n-C14:1) -> acyl carrier protein + 1,2-ditetradec-7-enoyl-sn-glycerol 3-phosphate  (cytosol)
   Genes: UWI_RS0113395 or WP_000616592.1 or UWI_RS0124345 or WP_000277774.1

40. CDP-diacylglycerol synthetase (n-C14:1), EC 2.7.7.41
   CTP + proton + 1,2-ditetradec-7-enoyl-sn-glycerol 3-phosphate -> CDP-1,2-ditetradec-7-enoylglycerol + Diphosphate  (cytosol)
   Genes: UWI_RS0106080 or WP_000813584.1

41. Phosphatidylglycerol synthase (n-C14:1), EC 2.7.8.5
   CDP-1,2-ditetradec-7-enoylglycerol + Glycerol 3-phosphate -> CMP + proton + Phosphatidylglycerophosphate (ditetradec-7-enoyl, n-C14:1)  (cytosol)
   Genes: WP_001052963.1 or UWI_RS0106275

42. phosphatidylglycerol phosphate phosphatase (n-C14:1), EC 3.1.3.27
   Water + Phosphatidylglycerophosphate (ditetradec-7-enoyl, n-C14:1) -> Phosphatidylglycerol (ditetradec-7-enoyl, n-C14:1) + hydrogenphosphate  (cytosol)
   Genes: WP_000665103.1 or (UWI_RS0113070 or UWI_RS0117740 or UWI_RS0101155)

43. Phosphatidylserine syntase (n-C14:1), EC 2.7.8.8
   CDP-1,2-ditetradec-7-enoylglycerol + L-serine -> CMP + proton + phosphatidylserine (ditetradec-7-enoyl, n-C14:1)  (cytosol)
   Genes: UWI_RS0119455 or WP_033670994.1 or UWI_RS0117115 or WP_000285422.1

44. Phosphatidylserine decarboxylase (n-C14:1), EC 4.1.1.65
   proton + phosphatidylserine (ditetradec-7-enoyl, n-C14:1) -> Carbon dioxide + phosphatidylethanolamine (ditetradec-7-enoyl, n-C14:1)  (cytosol)
   Genes: WP_001255011.1 or UWI_RS0103415

45. Lysophospholipase L1 (2-acylglycerophosphotidate, n-C14:1), EC 3.1.1.5
   1-tetradec-7-enoyl-sn-glycerol 3-phosphate + Water -> Glycerol 3-phosphate + proton + tetradecenoate (n-C14:1)  (cytosol)
   Genes: UWI_RS0115205 or UWI_RS0101165

46. glycerol-3-phosphate acyltransferase (C16:0), EC 2.3.1.15
   Glycerol 3-phosphate + Palmitoyl-ACP (n-C16:0ACP) -> 1-hexadecanoyl-sn-glycerol 3-phosphate + acyl carrier protein  (cytosol)
   Genes: (WP_000258966.1 or WP_000610860.1) or (UWI_RS0105925 and UWI_RS0107260)

47. palmitoyl-1-acylglycerol-3-phosphate O-acyltransferase, EC 2.3.1.51
   1-hexadecanoyl-sn-glycerol 3-phosphate + Palmitoyl-CoA (n-C16:0CoA) -> Coenzyme A + 1,2-dihexadecanoyl-sn-glycerol 3-phosphate  (cytosol)
   Genes: WP_000277774.1 or UWI_RS0124345 or WP_000616592.1 or UWI_RS0113395

48. CDP-diacylglycerol synthetase (n-C16:0), EC 2.7.7.41
   CTP + proton + 1,2-dihexadecanoyl-sn-glycerol 3-phosphate -> CDP-1,2-dihexadecanoylglycerol + Diphosphate  (cytosol)
   Genes: WP_000813584.1 or UWI_RS0106080

49. Phosphatidylglycerol synthase (n-C16:0), EC 2.7.8.5
   CDP-1,2-dihexadecanoylglycerol + Glycerol 3-phosphate -> CMP + proton + Phosphatidylglycerophosphate (dihexadecanoyl, n-C16:0)  (cytosol)
   Genes: UWI_RS0106275 or WP_001052963.1

50. phosphatidylglycerol phosphate phosphatase (n-C16:0), EC 3.1.3.27
   Water + Phosphatidylglycerophosphate (dihexadecanoyl, n-C16:0) -> Phosphatidylglycerol (dihexadecanoyl, n-C16:0) + hydrogenphosphate  (cytosol)
   Genes: WP_000665103.1 or (UWI_RS0101155 or UWI_RS0113070 or UWI_RS0117740)

51. Phosphatidylserine syntase (n-C16:0), EC 2.7.8.8
   CDP-1,2-dihexadecanoylglycerol + L-serine -> CMP + proton + phosphatidylserine (dihexadecanoyl, n-C16:0)  (cytosol)
   Genes: WP_033670994.1 or UWI_RS0117115 or WP_000285422.1 or UWI_RS0119455

52. Phosphatidylserine decarboxylase (n-C16:0), EC 4.1.1.65
   proton + phosphatidylserine (dihexadecanoyl, n-C16:0) -> Carbon dioxide + phosphatidylethanolamine (dihexadecanoyl, n-C16:0)  (cytosol)
   Genes: WP_001255011.1 or UWI_RS0103415

53. 1-hexadecanoyl-sn-glycerol 3-phosphate O-acyltransferase (n-C16:0), EC 2.3.1.51
   1-hexadecanoyl-sn-glycerol 3-phosphate + Palmitoyl-ACP (n-C16:0ACP) -> acyl carrier protein + 1,2-dihexadecanoyl-sn-glycerol 3-phosphate  (cytosol)
   Genes: UWI_RS0124345 or UWI_RS0113395 or WP_000616592.1 or WP_000277774.1

54. Lysophospholipase L1 (2-acylglycerophosphotidate, n-C16:0), EC 3.1.1.5
   1-hexadecanoyl-sn-glycerol 3-phosphate + Water -> Glycerol 3-phosphate + proton + Hexadecanoate (n-C16:0)  (cytosol)
   Genes: UWI_RS0115205 or UWI_RS0101165

55. glycerol-3-phosphate acyltransferase (C16:1), EC 2.3.1.15
   Glycerol 3-phosphate + cis-hexadec-9-enoyl-[acyl-carrier protein] (n-C16:1) -> 1-hexadec-9-enoyl-sn-glycerol 3-phosphate + acyl carrier protein  (cytosol)
   Genes: (WP_000258966.1 or WP_000610860.1) or (UWI_RS0105925 and UWI_RS0107260)

56. 1-hexadec-7-enoyl-sn-glycerol 3-phosphate O-acyltransferase (n-C16:1), EC 2.3.1.51
   1-hexadec-9-enoyl-sn-glycerol 3-phosphate + cis-hexadec-9-enoyl-[acyl-carrier protein] (n-C16:1) -> acyl carrier protein + 1,2-dihexadec-9-enoyl-sn-glycerol 3-phosphate  (cytosol)
   Genes: UWI_RS0124345 or UWI_RS0113395 or WP_000616592.1 or WP_000277774.1

57. CDP-diacylglycerol synthetase (n-C16:1), EC 2.7.7.41
   CTP + proton + 1,2-dihexadec-9-enoyl-sn-glycerol 3-phosphate -> CDP-1,2-dihexadec-9-enoylglycerol + Diphosphate  (cytosol)
   Genes: UWI_RS0106080 or WP_000813584.1

58. Phosphatidylglycerol synthase (n-C16:1), EC 2.7.8.5
   CDP-1,2-dihexadec-9-enoylglycerol + Glycerol 3-phosphate -> CMP + proton + Phosphatidylglycerophosphate (dihexadec-9-enoyl, n-C16:1)  (cytosol)
   Genes: WP_001052963.1 or UWI_RS0106275

59. phosphatidylglycerol phosphate phosphatase (n-C16:1), EC 3.1.3.27
   Water + Phosphatidylglycerophosphate (dihexadec-9-enoyl, n-C16:1) -> Phosphatidylglycerol (dihexadec-9-enoyl, n-C16:1) + hydrogenphosphate  (cytosol)
   Genes: WP_000665103.1 or (UWI_RS0101155 or UWI_RS0113070 or UWI_RS0117740)

60. Phosphatidylserine syntase (n-C16:1), EC 2.7.8.8
   CDP-1,2-dihexadec-9-enoylglycerol + L-serine -> CMP + proton + phosphatidylserine (dihexadec-9-enoyl, n-C16:1)  (cytosol)
   Genes: UWI_RS0119455 or WP_000285422.1 or UWI_RS0117115 or WP_033670994.1

61. Phosphatidylserine decarboxylase (n-C16:1), EC 4.1.1.65
   proton + phosphatidylserine (dihexadec-9-enoyl, n-C16:1) -> Carbon dioxide + phosphatidylethanolamine (dihexadec-9enoyl, n-C16:1)  (cytosol)
   Genes: UWI_RS0103415 or WP_001255011.1

62. Lysophospholipase L1 (2-acylglycerophosphotidate, n-C16:1), EC 3.1.1.5
   1-hexadec-9-enoyl-sn-glycerol 3-phosphate + Water -> Glycerol 3-phosphate + proton + Hexadecenoate (n-C16:1)  (cytosol)
   Genes: UWI_RS0115205 or UWI_RS0101165

63. glycerol-3-phosphate acyltransferase (C18:0), EC 2.3.1.15
   Glycerol 3-phosphate + Octadecanoyl-ACP (n-C18:0ACP) -> 1-octadecanoyl-sn-glycerol 3-phosphate + acyl carrier protein  (cytosol)
   Genes: (WP_000610860.1 or WP_000258966.1) or (UWI_RS0107260 and UWI_RS0105925)

64. stearoyl-1-acylglycerol-3-phosphate O-acyltransferase, EC 2.3.1.51
   1-octadecanoyl-sn-glycerol 3-phosphate + Stearoyl-CoA (n-C18:0CoA) -> Coenzyme A + 1,2-dioctadecanoyl-sn-glycerol 3-phosphate  (cytosol)
   Genes: UWI_RS0113395 or WP_000616592.1 or UWI_RS0124345 or WP_000277774.1

65. CDP-diacylglycerol synthetase (n-C18:0), EC 2.7.7.41
   CTP + proton + 1,2-dioctadecanoyl-sn-glycerol 3-phosphate -> CDP-1,2-dioctadecanoylglycerol + Diphosphate  (cytosol)
   Genes: UWI_RS0106080 or WP_000813584.1

66. Phosphatidylglycerol synthase (n-C18:0), EC 2.7.8.5
   CDP-1,2-dioctadecanoylglycerol + Glycerol 3-phosphate -> CMP + proton + Phosphatidylglycerophosphate (dioctadecanoyl, n-C18:0)  (cytosol)
   Genes: UWI_RS0106275 or WP_001052963.1

67. phosphatidylglycerol phosphate phosphatase (n-C18:0), EC 3.1.3.27
   Water + Phosphatidylglycerophosphate (dioctadecanoyl, n-C18:0) -> Phosphatidylglycerol (dioctadecanoyl, n-C18:0) + hydrogenphosphate  (cytosol)
   Genes: WP_000665103.1 or (UWI_RS0101155 or UWI_RS0117740 or UWI_RS0113070)

68. Phosphatidylserine syntase (n-C18:0), EC 2.7.8.8
   CDP-1,2-dioctadecanoylglycerol + L-serine -> CMP + proton + phosphatidylserine (dioctadecanoyl, n-C18:0)  (cytosol)
   Genes: WP_033670994.1 or WP_000285422.1 or UWI_RS0117115 or UWI_RS0119455

69. Phosphatidylserine decarboxylase (n-C18:0), EC 4.1.1.65
   proton + phosphatidylserine (dioctadecanoyl, n-C18:0) -> Carbon dioxide + phosphatidylethanolamine (dioctadecanoyl, n-C18:0)  (cytosol)
   Genes: UWI_RS0103415 or WP_001255011.1

70. Phosphatidate phosphatase (n-C18:0), EC 3.1.3.4
   Water + 1,2-dioctadecanoyl-sn-glycerol 3-phosphate -> 1,2-Diacyl-sn-glycerol (dioctadecanoyl, n-C18:0) + hydrogenphosphate  (cytosol)

71. diacylglycerol kinase (n-C18:0), EC 2.7.1.107
   1,2-Diacyl-sn-glycerol (dioctadecanoyl, n-C18:0) + ATP -> ADP + proton + 1,2-dioctadecanoyl-sn-glycerol 3-phosphate  (cytosol)
   Genes: WP_000977677.1 or WP_000085793.1 or UWI_RS0103595 or WP_000715482.1

72. 1-octadecanoyl-sn-glycerol 3-phosphate O-acyltransferase (n-C18:0), EC 2.3.1.51
   1-octadecanoyl-sn-glycerol 3-phosphate + Octadecanoyl-ACP (n-C18:0ACP) -> acyl carrier protein + 1,2-dioctadecanoyl-sn-glycerol 3-phosphate  (cytosol)
   Genes: WP_000616592.1 or UWI_RS0113395 or UWI_RS0124345 or WP_000277774.1

73. Lysophospholipase L1 (2-acylglycerophosphotidate, n-C18:0), EC 3.1.1.5
   1-octadecanoyl-sn-glycerol 3-phosphate + Water -> Glycerol 3-phosphate + proton + octadecanoate (n-C18:0)  (cytosol)
   Genes: UWI_RS0115205 or UWI_RS0101165

74. glycerol-3-phosphate acyltransferase (C18:1), EC 2.3.1.15
   Glycerol 3-phosphate + cis-octadec-11-enoyl-[acyl-carrier protein] (n-C18:1) -> 1-octadec-11-enoyl-sn-glycerol 3-phosphate + acyl carrier protein  (cytosol)
   Genes: (WP_000258966.1 or WP_000610860.1) or (UWI_RS0107260 and UWI_RS0105925)

75. 1-octadec-7-enoyl-sn-glycerol 3-phosphate O-acyltransferase (n-C18:1), EC 2.3.1.51
   1-octadec-11-enoyl-sn-glycerol 3-phosphate + cis-octadec-11-enoyl-[acyl-carrier protein] (n-C18:1) -> acyl carrier protein + 1,2-dioctadec-11-enoyl-sn-glycerol 3-phosphate  (cytosol)
   Genes: WP_000277774.1 or UWI_RS0113395 or WP_000616592.1 or UWI_RS0124345

76. CDP-diacylglycerol synthetase (n-C18:1), EC 2.7.7.41
   CTP + proton + 1,2-dioctadec-11-enoyl-sn-glycerol 3-phosphate -> CDP-1,2-dioctadec-11-enoylglycerol + Diphosphate  (cytosol)
   Genes: UWI_RS0106080 or WP_000813584.1

77. Phosphatidylglycerol synthase (n-C18:1), EC 2.7.8.5
   CDP-1,2-dioctadec-11-enoylglycerol + Glycerol 3-phosphate -> CMP + proton + Phosphatidylglycerophosphate (dioctadec-11-enoyl, n-C18:1)  (cytosol)
   Genes: WP_001052963.1 or UWI_RS0106275

78. phosphatidylglycerol phosphate phosphatase (n-C18:1), EC 3.1.3.27
   Water + Phosphatidylglycerophosphate (dioctadec-11-enoyl, n-C18:1) -> Phosphatidylglycerol (dioctadec-11-enoyl, n-C18:1) + hydrogenphosphate  (cytosol)
   Genes: WP_000665103.1 or (UWI_RS0117740 or UWI_RS0113070 or UWI_RS0101155)

79. Phosphatidylserine syntase (n-C18:1), EC 2.7.8.8
   CDP-1,2-dioctadec-11-enoylglycerol + L-serine -> CMP + proton + phosphatidylserine (dioctadec-11-enoyl, n-C18:1)  (cytosol)
   Genes: UWI_RS0119455 or UWI_RS0117115 or WP_000285422.1 or WP_033670994.1

80. Phosphatidylserine decarboxylase (n-C18:1), EC 4.1.1.65
   proton + phosphatidylserine (dioctadec-11-enoyl, n-C18:1) -> Carbon dioxide + phosphatidylethanolamine (dioctadec-11-enoyl, n-C18:1)  (cytosol)
   Genes: UWI_RS0103415 or WP_001255011.1

81. Lysophospholipase L1 (2-acylglycerophosphotidate, n-C18:1), EC 3.1.1.5
   1-octadec-11-enoyl-sn-glycerol 3-phosphate + Water -> Glycerol 3-phosphate + proton + octadecenoate (n-C18:1)  (cytosol)
   Genes: UWI_RS0101165 or UWI_RS0115205

82. anteisopentadecanoyl-glycerol-3-phosphate O-acyltransferase, EC 2.3.1.15
   fa4coa,Anteiso-C15:0 CoA Anteisopentadecanoyl-CoA + Glycerol 3-phosphate + proton -> 1-anteisopentadecanoyl-sn-glycerol 3-phosphate (12-methyl-tetradecanoyl, anteiso-C15) + Coenzyme A  (cytosol)
   Genes: (WP_000258966.1 or WP_000610860.1) or (UWI_RS0107260 and UWI_RS0105925)

83. anteisopentadecanoyl-1-acylglycerol-3-phosphate O-acyltransferase, EC 2.3.1.51
   1-anteisopentadecanoyl-sn-glycerol 3-phosphate (12-methyl-tetradecanoyl, anteiso-C15) + fa4coa,Anteiso-C15:0 CoA Anteisopentadecanoyl-CoA -> Coenzyme A + proton + 1,2-dianteisopentadecanoyl-sn-glycerol 3-phosphate (12-methyl-tetradecanoyl, anteiso-C15)  (cytosol)
   Genes: WP_000277774.1 or UWI_RS0113395 or WP_000616592.1 or UWI_RS0124345

84. anteisopentadecanoyl-phosphatidate cytidylyltransferase, EC 2.7.7.41
   CTP + proton + 1,2-dianteisopentadecanoyl-sn-glycerol 3-phosphate (12-methyl-tetradecanoyl, anteiso-C15) -> CDP-1,2-dianteisopentadecanoylglycerol (12-methyl-tetradecanoyl, anteiso-C15) + Diphosphate  (cytosol)
   Genes: WP_000813584.1 or UWI_RS0106080

85. anteisopentadecanoyl-CDPdiacylglycerolsn-glycerol-3-phosphate 3-phosphatidyltransferase, EC 2.7.8.5
   CDP-1,2-dianteisopentadecanoylglycerol (12-methyl-tetradecanoyl, anteiso-C15) + Glycerol 3-phosphate -> CMP + proton + Phosphatidylglycerophosphate (12-methyl-tetradecanoyl, anteiso-C15)  (cytosol)
   Genes: UWI_RS0106275 or WP_001052963.1

86. anteisopentadecanoyl-Phosphatidylglycerophosphate phosphohydrolase, EC 3.1.3.27
   Water + Phosphatidylglycerophosphate (12-methyl-tetradecanoyl, anteiso-C15) -> Phosphatidylglycerol (12-methyl-tetradecanoyl, anteiso-C15) + hydrogenphosphate  (cytosol)
   Genes: WP_000665103.1 or (UWI_RS0117740 or UWI_RS0113070 or UWI_RS0101155)

87. anteisopentadecanoyl-CDPdiacylglycerol-serine O-phosphatidyltransferase, EC 2.7.8.8
   CDP-1,2-dianteisopentadecanoylglycerol (12-methyl-tetradecanoyl, anteiso-C15) + L-serine -> CMP + proton + Phosphatidylserine (12-methyl-tetradecanoyl, anteiso-C15)  (cytosol)
   Genes: UWI_RS0119455 or WP_033670994.1 or UWI_RS0117115 or WP_000285422.1

88. anteisopentadecanoyl-phosphatidylserine decarboxylase, EC 4.1.1.65
   proton + Phosphatidylserine (12-methyl-tetradecanoyl, anteiso-C15) -> Carbon dioxide + Phosphatidylethanolamine (12-methyl-tetradecanoyl, anteiso-C15)  (cytosol)
   Genes: WP_001255011.1 or UWI_RS0103415

89. anteisoheptadecanoyl-glycerol-3-phosphate O-acyltransferase, EC 2.3.1.15
   fa12coa,Anteiso-C17:0 CoA Anteisoheptadecanoyl-CoA + Glycerol 3-phosphate -> 1-anteisoheptadecanoyl-sn-glycerol 3-phosphate (14-methyl-hexadecanoyl, anteiso-C17) + Coenzyme A  (cytosol)
   Genes: (WP_000610860.1 or WP_000258966.1) or (UWI_RS0105925 and UWI_RS0107260)

90. anteisoheptadecanoyl-1-acylglycerol-3-phosphate O-acyltransferase, EC 2.3.1.51
   1-anteisoheptadecanoyl-sn-glycerol 3-phosphate (14-methyl-hexadecanoyl, anteiso-C17) + fa12coa,Anteiso-C17:0 CoA Anteisoheptadecanoyl-CoA -> Coenzyme A + 1,2-dianteisoheptadecanoyl-sn-glycerol 3-phosphate (14-methyl-hexadecanoyl, anteiso-C17)  (cytosol)
   Genes: WP_000277774.1 or UWI_RS0124345 or UWI_RS0113395 or WP_000616592.1

91. anteisoheptadecanoyl-phosphatidate cytidylyltransferase, EC 2.7.7.41
   CTP + proton + 1,2-dianteisoheptadecanoyl-sn-glycerol 3-phosphate (14-methyl-hexadecanoyl, anteiso-C17) -> CDP-1,2-dianteisoheptadecanoylglycerol (14-methyl-hexadecanoyl, anteiso-C17) + Diphosphate  (cytosol)
   Genes: WP_000813584.1 or UWI_RS0106080

92. anteisoheptadecanoyl-CDPdiacylglycerolsn-glycerol-3-phosphate 3-phosphatidyltransferase, EC 2.7.8.5
   CDP-1,2-dianteisoheptadecanoylglycerol (14-methyl-hexadecanoyl, anteiso-C17) + Glycerol 3-phosphate -> CMP + proton + Phosphatidylglycerophosphate (14-methyl-hexadecanoyl, anteiso-C17)  (cytosol)
   Genes: UWI_RS0106275 or WP_001052963.1

93. anteisoheptadecanoyl-Phosphatidylglycerophosphate phosphohydrolase, EC 3.1.3.27
   Water + Phosphatidylglycerophosphate (14-methyl-hexadecanoyl, anteiso-C17) -> Phosphatidylglycerol (14-methyl-hexadecanoyl, anteiso-C17) + hydrogenphosphate  (cytosol)
   Genes: WP_000665103.1 or (UWI_RS0117740 or UWI_RS0113070 or UWI_RS0101155)

94. anteisoheptadecanoyl-CDPdiacylglycerol-serine O-phosphatidyltransferase, EC 2.7.8.8
   CDP-1,2-dianteisoheptadecanoylglycerol (14-methyl-hexadecanoyl, anteiso-C17) + L-serine -> CMP + proton + Phosphatidylserine (14-methyl-hexadecanoyl, anteiso-C17)  (cytosol)
   Genes: UWI_RS0119455 or WP_033670994.1 or WP_000285422.1 or UWI_RS0117115

95. anteisoheptadecanoyl-phosphatidylserine decarboxylase, EC 4.1.1.65
   proton + Phosphatidylserine (14-methyl-hexadecanoyl, anteiso-C17) -> Carbon dioxide + Phosphatidylethanolamine (14-methyl-hexadecanoyl, anteiso-C17)  (cytosol)
   Genes: WP_001255011.1 or UWI_RS0103415

96. anteisoheptadecanoyl-phosphatidic acid phosphatase, EC 3.1.3.4
   Water + 1,2-dianteisoheptadecanoyl-sn-glycerol 3-phosphate (14-methyl-hexadecanoyl, anteiso-C17) -> 1,2-Dianteisoheptadecanoyl-sn-glycerol + hydrogenphosphate  (cytosol)

97. anteisoheptadecanoyl-UDP-glucosyltransferase (monoglucosyl)
   1,2-Dianteisoheptadecanoyl-sn-glycerol + UDPglucose <-> proton + Monoglucosyl-1,2 dianteisoheptadecanoylglycerol + UDP  (cytosol)
   Genes: UWI_RS0125625

98. anteisoheptadecanoyl-UDP-glucosyltransferase (diglucosyl)
   Monoglucosyl-1,2 dianteisoheptadecanoylglycerol + UDPglucose <-> Diglucosyl-1,2 dianteisoheptadecanoylglycerol + proton + UDP  (cytosol)
   Genes: UWI_RS0125625

99. anteisoheptadecanoyl-Diacylglycerol kinase, EC 2.7.1.107
   1,2-Dianteisoheptadecanoyl-sn-glycerol + ATP -> ADP + proton + 1,2-dianteisoheptadecanoyl-sn-glycerol 3-phosphate (14-methyl-hexadecanoyl, anteiso-C17)  (cytosol)
   Genes: WP_000085793.1 or WP_000977677.1 or WP_000715482.1 or UWI_RS0103595

100. isotetradecanoyl-glycerol-3-phosphate O-acyltransferase, EC 2.3.1.15
   Glycerol 3-phosphate + proton + fa1coa,Iso-C14:0 CoA Isotetradecanoyl-CoA -> 1-isotetradecanoyl-sn-glycerol 3-phosphate (12-methyl-tridecanoyl, iso-C14) + Coenzyme A  (cytosol)
   Genes: (WP_000610860.1 or WP_000258966.1) or (UWI_RS0105925 and UWI_RS0107260)